59561.26 (emmamglass/ProbioticsAndWomensHealth): genome-scale metabolic model of Trueperella bernardiae
File 59561.26.sbml in the GitHub repository emmamglass/ProbioticsAndWomensHealth.

The model has 914 reactions, 959 metabolites and 647 genes. Metabolites by compartment: cytosol 910, extracellular 49.
The model file names no subsystems; reactions are grouped by the subsystem or pathway that their identifiers have in BiGG, VMH, KEGG or MetaCyc, so a group may be only a fragment of its pathway.

Subsystems (reactions, genes):
- Reactions with no subsystem: 77, 69
- Purine metabolism: 77, 77
- Pyrimidine metabolism: 58, 50
- Exchange and demand reactions: 50, 0
- Transport: 42, 0
- Fatty acid biosynthesis: 33, 8
- Glycolysis / Gluconeogenesis: 26, 37
- Cysteine and methionine metabolism: 24, 24
- Phenylalanine, tyrosine and tryptophan biosynthesis: 20, 21
- Glycine, serine and threonine metabolism: 19, 22
- Arginine and proline metabolism: 18, 20
- Ubiquinone and other terpenoid-quinone biosynthesis: 18, 16
- Pentose phosphate pathway: 17, 23
- Valine, leucine and isoleucine biosynthesis: 16, 9
- Alanine, aspartate and glutamate metabolism: 14, 16
- Nicotinate and nicotinamide metabolism: 14, 17
- Glycerophospholipid metabolism: 14, 15
- One carbon pool by folate: 14, 9
- Pentose and glucuronate interconversions: 13, 14
- Amino sugar and nucleotide sugar metabolism: 12, 13
- Fructose and mannose metabolism: 12, 17
- Folate biosynthesis: 12, 12
- Citrate cycle (TCA cycle): 12, 18
- Terpenoid backbone biosynthesis: 12, 10
- Porphyrin and chlorophyll metabolism: 12, 16
- Lysine biosynthesis: 11, 15
- Pantothenate and CoA biosynthesis: 11, 9
- Drug metabolism - other enzymes: 10, 13
- Histidine metabolism: 10, 13
- Phenylalanine metabolism: 10, 14
- Starch and sucrose metabolism: 9, 11
- Vitamin B6 metabolism: 8, 5
- Propanoate metabolism: 8, 10
- Galactose metabolism: 8, 7
- Pyruvate metabolism: 8, 10
- Glyoxylate and dicarboxylate metabolism: 7, 14
- Tryptophan metabolism: 7, 6
- Valine, leucine and isoleucine degradation: 7, 4
- Methane metabolism: 7, 8
- Fatty acid elongation: 7, 1
- Peptidoglycan biosynthesis: 6, 7
- Streptomycin biosynthesis: 6, 11
- Glucosinolate biosynthesis: 6, 1
- Tyrosine metabolism: 6, 3
- Nitrogen metabolism: 5, 10
- Glycerolipid metabolism: 5, 8
- Selenocompound metabolism: 5, 12
- Limonene and pinene degradation: 5, 2
- Sulfur metabolism: 5, 8
- Glutathione metabolism: 5, 6
- Riboflavin metabolism: 5, 5
- Chlorocyclohexane and chlorobenzene degradation: 5, 2
- Thiamine metabolism: 4, 5
- Benzoate degradation: 4, 5
- beta-Alanine metabolism: 4, 4
- Chloroalkane and chloroalkene degradation: 4, 3
- Aminobenzoate degradation: 3, 6
- Biotin metabolism: 3, 3
- D-Glutamine and D-glutamate metabolism: 3, 4
- phytyl diphosphate biosynthesis: 3, 2
- Lipopolysaccharide biosynthesis: 3, 3
- Inositol phosphate metabolism: 3, 2
- D-Alanine metabolism: 2, 5
- molybdenum cofactor biosynthesis: 2, 7
- Taurine and hypotaurine metabolism: 2, 2
- Butirosin and neomycin biosynthesis: 2, 3
- Carbon fixation in photosynthetic organisms: 2, 3
- Sphingolipid metabolism: 2, 3
- Fatty Acid Degradation: 2, 2
- Aminoacyl-tRNA biosynthesis: 2, 3
- Penicillin and cephalosporin biosynthesis: 2, 2
- Caprolactam degradation: 2, 2
- capsaicin biosynthesis: 2, 0
- pyruvate fermentation to acetate and lactate I: 1, 3
- superpathway of cytosolic glycolysis (plants), pyruvate dehydrogenase and TCA cycle: 1, 4
- Glycosphingolipid biosynthesis - ganglio series: 1, 4
- Biosynthesis of ansamycins: 1, 2
- Bisphenol degradation: 1, 1
- Styrene degradation: 1, 2
- Polycyclic aromatic hydrocarbon degradation: 1, 1
- lactose degradation II: 1, 1
- fatty acid beta-oxidation II (peroxisome): 1, 1
- beta-alanine biosynthesis II: 1, 1
- glycerol degradation V: 1, 6
- enterobacterial common antigen biosynthesis: 1, 5
- Ether lipid metabolism: 1, 1
- C5-Branched dibasic acid metabolism: 1, 2
- Lipoic acid metabolism: 1, 1
- N-Glycan biosynthesis: 1, 4
- Biosynthesis of type II polyketide products: 1, 1
- Phenylpropanoid biosynthesis: 1, 1
- Polyketide sugar unit biosynthesis: 1, 1
- unsaturated, even numbered fatty acid beta-oxidation: 1, 1
- superpathway of seleno-compound metabolism: 1, 1
- L-idonate degradation: 1, 1
- Biosynthesis of unsaturated fatty acids: 1, 1
- citrate lyase activation: 1, 1
- iron reduction and absorption: 1, 0
- nitrate reduction I (denitrification): 1, 0
- sucrose degradation II (sucrose synthase): 1, 0
- L-lysine biosynthesis I: 1, 0
- nitrite-dependent anaerobic methane oxidation: 1, 0
- 1,3-propanediol biosynthesis (engineered): 1, 0

Biomass reaction Biomass Reaction: 0.4 Protein biosynthesis + 0.15 RNA transcription + 0.05 DNA replication + 0.05 Lipid + 0.2 Cofactor Pool + 20 H2O + 20 ATP => Biomass + 20 ADP + 20 Phosphate